694055.4 (emmamglass/ProbioticsAndWomensHealth): Pentose phosphate pathway
Organism: Ornithinibacillus contaminans
18 reactions and 27 genes.
The model file names no subsystems; reactions are grouped by the subsystem or pathway that their identifiers have in BiGG, VMH, KEGG or MetaCyc, so a group may be only a fragment of its pathway.
Gene identifiers with a prefix, such as llp:GH975_03455, appear to be sequence matches in KEGG and can belong to other species.

- 2-keto-3-deoxygluconate + ATP ⇌ 2-Dehydro-3-deoxy-D-galactonate 6-phosphate + ADP + H+ in the cytosol. ATP:2-dehydro-3-deoxy-D-gluconate 6-phosphotransferase (EC 2.7.1.45), encoded by llp:GH975_03455.
- Q + ALPHA-D-GLUCOSE ⇌ Gluconolactone + QH2 in the cytosol. D-glucose:ubiquinone oxidoreductase (EC 1.1.5.2), encoded by mut:GVT53_12980 or gba:J421_2233 or chih:GWR21_27320 or tth:TT_C0202.
- NADP + beta-D-Glucose ⇌ NADPH + H+ + Gluconolactone in the cytosol. beta-D-Glucose:NADP+ 1-oxoreductase (EC 1.1.1.119, 1.1.1.47), encoded by cts:Ctha_0524 or add:HUW48_19375.
- NAD + beta-D-Glucose ⇌ NADH + H+ + Gluconolactone in the cytosol. beta-D-Glucose:NAD+ 1-oxoreductase (EC 1.1.1.118, 1.1.1.47), encoded by cts:Ctha_0524 or add:HUW48_19375.
- ATP + Glycerate ⇌ 2-Phospho-D-glycerate + ADP + H+ in the cytosol. ATP:(R)-glycerate 2-phosphotransferase (EC 2.7.1.-, 2.7.1.165, 2.7.1.31), encoded by caer:CSV91_07250 or gth:Geoth_3403.
- ATP + D-Ribose ⇌ ADP + H+ + ribose-5-phosphate in the cytosol. Ribokinase (EC 2.7.1.15), encoded by pvl:AOB99_08105 or ntr:B0W44_12590 or mbj:KQ51_01759.
- ribose-5-phosphate + ATP ⇌ PRPP + AMP + H+ in the cytosol. 5-phosphoribose pyrophosphorylase (EC 2.7.6.1), encoded by vne:CFK40_01350.
- ribose-5-phosphate ⇌ D-Ribulose5-phosphate in the cytosol. 5-phosphoribose isomerase (EC 5.3.1.6), encoded by vhl:BME96_16840 or tit:Thit_0129.
- NADP + 6-Phospho-D-gluconate ⇌ NADPH + CO2 + D-Ribulose5-phosphate in the cytosol. Phosphogluconate Dehydrogenase (Decarboxylating) (EC 1.1.1.351, 1.1.1.44), encoded by snu:SPNA45_01674.
- D-Ribulose5-phosphate ⇌ D-Xylulose5-phosphate in the cytosol. Erythrose-4-Phosphate Epimerase (EC 5.1.3.1), encoded by cml:BN424_1535 or vil:CFK37_15955.
- D-Xylulose5-phosphate + alpha-D-Ribose 5-phosphate ⇌ Glyceraldehyde3-phosphate + Sedoheptulose7-phosphate in the cytosol. Transketolase (EC 2.2.1.1), encoded by apv:Apar_0129 or aqt:FN924_08915.
- D-Xylulose5-phosphate + D-Erythrose4-phosphate ⇌ Glyceraldehyde3-phosphate + 6-O-phosphonato-beta-D-fructofuranose in the cytosol. D-Fructose 6-phosphate:D-glyceraldehyde-3-phosphate glycolaldehyde transferase (EC 2.2.1.1), encoded by apv:Apar_0129 or aqt:FN924_08915.
- deoxyribose-5-phosphate ⇌ Acetaldehyde + Glyceraldehyde3-phosphate in the cytosol. 2-Deoxy-D-Ribose-5-Phosphate Acetaldehyde-Lyase (D-Glyceraldehyde-3-Phosphate-Forming) (EC 4.1.2.4), encoded by vil:CFK37_10480 or oih:OB1963.
- Glyceraldehyde3-phosphate + Sedoheptulose7-phosphate ⇌ D-fructose-6-phosphate + D-Erythrose4-phosphate in the cytosol. Transaldolase (EC 2.2.1.2), encoded by vil:CFK37_07755.
- GLCN + ATP ⇌ 6-Phospho-D-gluconate + ADP + H+ in the cytosol. Gluconokinase (EC 2.7.1.12), encoded by sanw:G7063_01045.
- Ribose 1-phosphate ⇌ alpha-D-Ribose 5-phosphate in the cytosol. Phosphoglucomutase (EC 5.4.2.2, 5.4.2.7), encoded by vil:CFK37_07520 or vpn:A21D_03315 or salx:SALLE_v1c03860.
- deoxyribose-1-phosphate ⇌ deoxyribose-5-phosphate in the cytosol. 2-Deoxy-D-ribose 1-phosphate 1,5-phosphomutase (EC 5.4.2.7), encoded by vpn:A21D_03315.
- deoxyribose-5-phosphate + ADP + H+ ⇌ Thyminose + ATP in the cytosol. Deoxyribokinase (EC 2.7.1.15), encoded by pvl:AOB99_08105 or ntr:B0W44_12590 or mbj:KQ51_01759.